Glycine, serine, alanine, and threonine metabolism in Staphylococcus aureus subsp aureus CIG1769
Subsystem of AGORA2 Staphylococcus aureus subsp aureus CIG1769, a genome-scale metabolic model of Staphylococcus aureus subsp aureus CIG1769, version 2.01. It holds 21 reactions and 22 genes.

1. aspartate kinase, irreversible
   L-aspartate + ATP → 4-Phospho-L-aspartate + ADP  (cytosol)
   Genes: 931440.3.1921.peg or 931440.3.2630.peg

2. aspartate-semialdehyde dehydrogenase, EC 1.2.1.11
   L-Aspartate 4-semialdehyde + NADP+ + phosphate ⇌ 4-Phospho-L-aspartate + H+ + NADPH  (cytosol)
   Genes: 931440.3.1922_2.peg

3. choline dehydrogenase, EC 1.1.1.-, 1.1.1.1
   Choline + NAD+ → betaine aldehyde + H+ + NADH  (cytosol)
   Genes: DH39_RS07160

4. betaine-aldehyde dehydrogenase, EC 1.2.1.8
   betaine aldehyde + H2O + NAD+ → glycine betaine + 2 H+ + NADH  (cytosol)
   Genes: DH39_RS07165

5. betaine-aldehyde dehydrogenase, EC 1.2.1.8
   betaine aldehyde + H2O + NADP+ → glycine betaine + 2 H+ + NADPH  (cytosol)
   Genes: DH39_RS07165

6. glycerate dehydrogenase, EC 1.1.1.29
   H+ + 3-hydroxypyruvate + NADH ⇌ D-glycerate + NAD+  (cytosol)
   Genes: DH39_RS11905 or DH39_RS05690

7. Glycerate dehydrogenase (NADP), EC 1.1.1.79, 1.1.1.81
   H+ + 3-hydroxypyruvate + NADPH ⇌ D-glycerate + NADP+  (cytosol)
   Genes: DH39_RS05690 or DH39_RS11905

8. homoserine dehydrogenase (NADH), EC 1.1.1.3
   L-homoserine + NAD+ ⇌ L-Aspartate 4-semialdehyde + H+ + NADH  (cytosol)
   Genes: 931440.3.2629.peg

9. homoserine dehydrogenase (NADPH), EC 1.1.1.3
   L-homoserine + NADP+ ⇌ L-Aspartate 4-semialdehyde + H+ + NADPH  (cytosol)
   Genes: 931440.3.2629.peg

10. homoserine kinase, EC 2.7.1.39
   ATP + L-homoserine → ADP + H+ + O-phosphonato-L-homoserine(2-)  (cytosol)
   Genes: 931440.3.2627_6.peg

11. Threonine Synthase, EC 4.2.3.1
   H2O + O-phosphonato-L-homoserine(2-) → phosphate + L-threonine  (cytosol)
   Genes: 931440.3.2628.peg

12. Threonine aldolase
   L-threonine → Acetaldehyde + Glycine  (cytosol)
   Genes: 931440.3.2641.peg

13. glycine-cleavage complex, EC 1.4.4.2
   Glycine + H+ + Lipoylprotein → S-Aminomethyldihydrolipoylprotein + CO2  (cytosol)
   Genes: DH39_RS14495 or DH39_RS14500

14. glycine cleavage complex, EC 2.1.2.10
   S-Aminomethyldihydrolipoylprotein + 5,6,7,8-Tetrahydrofolate → Dihydrolipolprotein + 5,10-Methylenetetrahydrofolate + Ammonium  (cytosol)
   Genes: DH39_RS14505 and DH39_RS11435

15. glycine-cleavage complex, EC 1.8.1.4
   Dihydrolipolprotein + NAD+ → H+ + Lipoylprotein + NADH  (cytosol)
   Genes: (unknown gene and DH39_RS11435) or (DH39_RS11435 and DH39_RS14495 and DH39_RS14500)

16. Glycine Hydroxymethyltransferase, Reversible, EC 2.1.2.1
   L-serine + 5,6,7,8-Tetrahydrofolate ⇌ Glycine + H2O + 5,10-Methylenetetrahydrofolate  (cytosol)
   Genes: 931440.3.2425.peg

17. glycine C-acetyltransferase irreversible
   Acetyl-CoA + Glycine → L-2-amino-3-oxobutanoic acid + CoA  (cytosol)
   Genes: 931440.3.1181_4.peg

18. L-threonine dehydrogenase, EC 1.1.1.103
   NAD+ + L-threonine → L-2-amino-3-oxobutanoic acid + H+ + NADH  (cytosol)
   Genes: 931440.3.1184.peg

19. L-Threonine Deaminase, EC 4.3.1.19
   L-threonine → 2-Oxobutanoate + Ammonium  (cytosol)
   Genes: 931440.3.132_3.peg or 931440.3.1965_2.peg

20. Phosphoserine Transaminase, EC 2.6.1.52
   3-phosphonatooxypyruvate(3-) + L-glutamate → 2-Oxoglutarate + O-Phospho-L-serine  (cytosol)
   Genes: 931440.3.2221_3.peg

21. Phosphoserine Phosphatase (L-Serine), EC 3.1.3.3
   H2O + O-Phospho-L-serine → phosphate + L-serine  (cytosol)
   Genes: 931440.3.2223_4.peg